# Benzoate degradation - Paenibacillus sp. S25
KEGG pathway pasb00362
Organism: Paenibacillus sp. S25 (Prokaryotes > Bacteria > Bacilli > Paenibacillus)
Derived from the reference map by orthology, which does not show that the pathway is active here.
Only part of this genome's gene assignments is listed here.
Class: Metabolism > Xenobiotics biodegradation and metabolism

Reactions:
- Catechol => 2-Hydroxymuconate semialdehyde. Catechol + Oxygen <=> 2-Hydroxymuconate semialdehyde (R00816, EC 1.13.11.2). Catalysed by catechol 2,3-dioxygenase: catE (KAI37_02626).
- 3-Sulfocatechol => 2-Hydroxymuconate. 3-Sulfocatechol + Oxygen + H2O <=> 2-Hydroxymuconate + Sulfite (R07795, EC 1.13.11.2). Catalysed by catechol 2,3-dioxygenase: catE.
